Thiamine metabolism in Faecalibacterium prausnitzii M21/2
Subsystem of AGORA 1.03 Faecalibacterium prausnitzii M21/2, a genome-scale metabolic model of Faecalibacterium prausnitzii M21/2. It holds 9 reactions and 14 genes.

1. 4-amino-5-hydroxymethyl-2-methylpyrimidine synthetase (AHMMPS)
   5-amino-1-(5-phospho-D-ribosyl)imidazole + H2O -> 4-Amino-5-hydroxymethyl-2-methylpyrimidine + glycolaldehyde + 0.5 O2 + phosphate  (cytosol)
   Genes: g.1374.peg.577

2. hydroxymethylpyrimidine kinase (ATP) (HMPK1), EC 2.7.1.49
   4-Amino-5-hydroxymethyl-2-methylpyrimidine + ATP -> 4-Amino-2-methyl-5-phosphomethylpyrimidine + ADP + H+  (cytosol)
   Genes: 411485.10.peg.2295

3. phosphomethylpyrimidine kinase (PMPK), EC 2.7.4.7
   4-Amino-2-methyl-5-phosphomethylpyrimidine + ATP -> 2-Methyl-4-amino-5-hydroxymethylpyrimidine diphosphate + ADP  (cytosol)
   Genes: 411485.10.peg.2295

4. thiamine-phosphate diphosphorylase (TMPPP), EC 2.5.1.3
   2-Methyl-4-amino-5-hydroxymethylpyrimidine diphosphate + 4-Methyl-5-(2-phosphoethyl)-thiazole + H+ -> Diphosphate + Thiamin monophosphate  (cytosol)
   Genes: 411485.10.peg.132

5. 4-amino-2-methyl-5-phosphomethylpyrimidine synthetase (AMPMS2)
   5-amino-1-(5-phospho-D-ribosyl)imidazole + H2O + NAD+ -> 4-Amino-2-methyl-5-phosphomethylpyrimidine + 2 Formate + 3 H+ + NADH  (cytosol)
   Genes: 411485.10.peg.133

6. thiazole phosphate synthesis (THZPSN)
   ATP + L-cysteine + 1-deoxy-D-xylulose 5-phosphate + L-tyrosine -> 4-Hydroxy-benzyl alcohol + 4-Methyl-5-(2-phosphoethyl)-thiazole + L-alanine + AMP + CO2 + H2O + H+ + Diphosphate  (cytosol)
   Genes: (g.1374.peg.1183 or g.1374.peg.1673 or g.1374.peg.1177 or g.1374.peg.428 or g.1374.peg.96) and unknown genes

7. Thiamin Pyrophosphokinase (Ec 2.7.6.2) (TMDPK)
   ATP + Thiamin -> AMP + H+ + Thiamine diphosphate  (cytosol)
   Genes: g.1374.peg.1267

8. thiaminase (TMN), EC 3.5.99.2
   H2O + Thiamin -> 4-Amino-5-hydroxymethyl-2-methylpyrimidine + 4-Methyl-5-(2-hydroxyethyl)-thiazole + H+  (cytosol)
   Genes: g.1374.peg.1189 or (g.1374.peg.643 or g.1374.peg.2753)

9. hydroxyethylthiazole kinase (HETZK), EC 2.7.1.50
   4-Methyl-5-(2-hydroxyethyl)-thiazole + ATP -> 4-Methyl-5-(2-phosphoethyl)-thiazole + ADP + H+  (cytosol)
   Genes: g.1374.peg.446